Biosynthesis of secondary metabolites - Pseudolysobacter antarcticus (part 2 of 2)
KEGG pathway xbc01110
Organism: Pseudolysobacter antarcticus (Prokaryotes > Bacteria > other Gammaproteobacteria > Pseudolysobacter)
The steps and any description are KEGG's general ones. This genome's genes are matched to them by orthology.
Only part of this genome's gene assignments is listed here.

Further reactions
- Pyruvate <=> Acetyl-CoA. Pyruvate + CoA + NAD+ <=> Acetyl-CoA + CO2 + NADH + H+ (R00209, EC 1.2.1.104). Catalysed by pyruvate dehydrogenase E1 component: aceE (ELE36_01780); dihydrolipoyl dehydrogenase: lpdA; pyruvate dehydrogenase E2 component (dihydrolipoyllysine-residue acetyltransferase): ELE36_17775.
- Pyruvate <=> Acetyl-CoA. 2 Reduced ferredoxin + Acetyl-CoA + CO2 + 2 H+ <=> 2 Oxidized ferredoxin + Pyruvate + CoA (R01196, EC 1.2.7.11). Catalysed by 2-oxoglutarate/2-oxoacid ferredoxin oxidoreductase subunit alpha: ELE36_18225; 2-oxoglutarate/2-oxoacid ferredoxin oxidoreductase subunit beta: ELE36_18230.
- Oxaloacetate <=> Phosphoenolpyruvate. GTP + Oxaloacetate <=> GDP + Phosphoenolpyruvate + CO2 (R00431, EC 4.1.1.32). Catalysed by phosphoenolpyruvate carboxykinase (GTP): ELE36_03445.
- Oxaloacetate <=> Phosphoenolpyruvate. ITP + Oxaloacetate <=> IDP + Phosphoenolpyruvate + CO2 (R00726, EC 4.1.1.32). Catalysed by phosphoenolpyruvate carboxykinase (GTP): ELE36_03445.
- Sinapyl alcohol <=> Syringyl lignin (R03919, EC 1.11.1.21). Catalysed by catalase-peroxidase: katG (ELE36_10045).
- Dopamine <=> 3,4-Dihydroxyphenylacetaldehyde. Dopamine + H2O + Oxygen <=> 3,4-Dihydroxyphenylacetaldehyde + Ammonia + Hydrogen peroxide (R04300, EC 1.4.3.4). Catalysed by monoamine oxidase: ELE36_12930.
- L-Tyrosine <=> 3-(4-Hydroxyphenyl)pyruvate. L-Tyrosine + 2-Oxoglutarate <=> 3-(4-Hydroxyphenyl)pyruvate + L-Glutamate (R00734, EC 2.6.1.1, 2.6.1.9). Catalysed by aspartate aminotransferase: ELE36_14815; histidinol-phosphate aminotransferase: ELE36_07310, ELE36_08205.
- Coniferyl alcohol <=> Guaiacyl lignin (R02596, EC 1.11.1.21). Catalysed by catalase-peroxidase: katG.
- 4-Coumaryl alcohol <=> p-Hydroxyphenyl lignin (R04007, EC 1.11.1.21). Catalysed by catalase-peroxidase: katG.
- Dimethylallyl diphosphate <=> tRNA containing 6-isopentenyladenosine. Dimethylallyl diphosphate + tRNA adenine <=> Diphosphate + tRNA containing 6-isopentenyladenosine (R01122, EC 2.5.1.75). Catalysed by tRNA dimethylallyltransferase: miaA (ELE36_05445).
- Dimethylallyl diphosphate <=> 1-Hydroxy-2-methyl-2-butenyl 4-diphosphate. Dimethylallyl diphosphate + 2 Oxidized ferredoxin + H2O <=> 1-Hydroxy-2-methyl-2-butenyl 4-diphosphate + 2 Reduced ferredoxin + 2 H+ (R08210, EC 1.17.7.4). Catalysed by 4-hydroxy-3-methylbut-2-en-1-yl diphosphate reductase: ELE36_11315.
- Menaquinone <=> Menaquinol. Menaquinone + H+ + NADH <=> Menaquinol + NAD+ (R02964, EC 1.6.5.2). Catalysed by NAD(P)H dehydrogenase (quinone): ELE36_00285, ELE36_15255.
- Phylloquinol <=> Phylloquinone. Phylloquinone + NADH + H+ <=> Phylloquinol + NAD+ (R03816, EC 1.6.5.2). Catalysed by NAD(P)H dehydrogenase (quinone): ELE36_00285, ELE36_15255.
- L-Valine <=> 3-Methyl-2-oxobutanoic acid. L-Valine + Pyruvate <=> 3-Methyl-2-oxobutanoic acid + L-Alanine (R01215, EC 2.6.1.66). Catalysed by alanine-synthesizing transaminase: ELE36_01745.
- L-Valine <=> 3-Methyl-2-oxobutanoic acid. L-Valine + H2O + NAD+ <=> 3-Methyl-2-oxobutanoic acid + Ammonia + NADH + H+ (R01434, EC 1.4.1.9). Catalysed by leucine dehydrogenase: ELE36_08955.
- L-Isoleucine <=> (S)-3-Methyl-2-oxopentanoic acid. L-Isoleucine + NAD+ + H2O <=> (S)-3-Methyl-2-oxopentanoic acid + Ammonia + NADH + H+ (R02196, EC 1.4.1.9). Catalysed by leucine dehydrogenase: ELE36_08955.
- 2-Oxoglutarate <=> Succinyl-CoA. 2 Reduced ferredoxin + Succinyl-CoA + CO2 + 2 H+ <=> 2 Oxidized ferredoxin + 2-Oxoglutarate + CoA (R01197, EC 1.2.7.11, 1.2.7.3). Catalysed by 2-oxoglutarate/2-oxoacid ferredoxin oxidoreductase subunit alpha: ELE36_18225; 2-oxoglutarate/2-oxoacid ferredoxin oxidoreductase subunit beta: ELE36_18230.
- 2-Oxoglutarate <=> Succinyl-CoA. 2-Oxoglutarate + CoA + NAD+ <=> Succinyl-CoA + CO2 + NADH + H+ (R08549, EC 1.2.1.105). Catalysed by 2-oxoglutarate dehydrogenase E1 component: ELE36_08910; dihydrolipoyl dehydrogenase: lpdA; 2-oxoglutarate dehydrogenase E2 component (dihydrolipoamide succinyltransferase): odhB (ELE36_08905).
- L-Glutamate <=> 2-Oxoglutarate. 2 L-Glutamate + NADP+ <=> L-Glutamine + 2-Oxoglutarate + NADPH + H+ (R00114, EC 1.4.1.13). Catalysed by glutamate synthase (NADPH) large chain: gltB (ELE36_00700); glutamate synthase (NADPH) small chain: ELE36_00705.
- L-Glutamate <=> L-Glutamyl 5-phosphate. ATP + L-Glutamate <=> ADP + L-Glutamyl 5-phosphate (R00239, EC 2.7.2.11). Catalysed by glutamate 5-kinase: proB (ELE36_07745).
- L-Glutamate <=> N-Acetyl-L-glutamate. Acetyl-CoA + L-Glutamate <=> CoA + N-Acetyl-L-glutamate (R00259, EC 2.3.1.1). Catalysed by bifunctional N-acetylglutamate synthase/kinase: ELE36_07730.
- N-Acetyl-L-glutamate <=> N-Acetyl-L-glutamate 5-phosphate. ATP + N-Acetyl-L-glutamate <=> ADP + N-Acetyl-L-glutamate 5-phosphate (R02649, EC 2.7.2.8). Catalysed by bifunctional N-acetylglutamate synthase/kinase: ELE36_07730.
- Uroporphyrinogen I <=> Coproporphyrinogen I. Uroporphyrinogen I <=> Coproporphyrinogen I + 4 CO2 (R04972, EC 4.1.1.37). Catalysed by uroporphyrinogen decarboxylase: ELE36_16200.
- Heme <=> Heme O. Heme + H2O + trans,trans-Farnesyl diphosphate <=> Heme O + Diphosphate (R07411, EC 2.5.1.141). Catalysed by heme o synthase: ELE36_18490.
- Heme O <=> Heme A. Heme O + H2O + 2 Acceptor <=> Heme A + 2 Reduced acceptor (R07412, EC 1.17.99.9). Catalysed by heme a synthase: ELE36_18495.
- 3-Phospho-D-glycerate <=> 3-Phospho-D-glyceroyl phosphate. ATP + 3-Phospho-D-glycerate <=> ADP + 3-Phospho-D-glyceroyl phosphate (R01512, EC 2.7.2.3). Catalysed by phosphoglycerate kinase: ELE36_17300.
- 3-Phospho-D-glycerate <=> 3-Phosphonooxypyruvate. 3-Phospho-D-glycerate + NAD+ <=> 3-Phosphonooxypyruvate + NADH + H+ (R01513, EC 1.1.1.95). Catalysed by D-3-phosphoglycerate dehydrogenase / 2-oxoglutarate reductase: ELE36_08195.
- L-Serine <=> Pyruvate. L-Serine <=> Pyruvate + Ammonia (R00220, EC 4.3.1.17, 4.3.1.19). Catalysed by L-serine dehydratase: ELE36_16270; threonine dehydratase: ilvA (ELE36_06150), ELE36_19410.
- O-Phospho-L-serine <=> 3-Phosphonooxypyruvate. O-Phospho-L-serine + 2-Oxoglutarate <=> 3-Phosphonooxypyruvate + L-Glutamate (R04173, EC 2.6.1.52). Catalysed by phosphoserine aminotransferase: serC (ELE36_08190).
- L-Serine <=> L-Cysteine. L-Serine + Hydrogen sulfide <=> L-Cysteine + H2O (R00891, EC 4.2.1.22). Catalysed by cystathionine beta-synthase: ELE36_16655.
- L-Serine <=> L-Cystathionine. L-Serine + L-Homocysteine <=> L-Cystathionine + H2O (R01290, EC 4.2.1.22). Catalysed by cystathionine beta-synthase: ELE36_16655.
- L-Cystathionine <=> L-Cysteine. L-Cystathionine + H2O <=> L-Cysteine + Ammonia + 2-Oxobutanoate (R01001, EC 4.4.1.1). Catalysed by cystathionine gamma-lyase: ELE36_16645.
- L-Homocysteine <=> L-Methionine. 5-Methyltetrahydrofolate + L-Homocysteine <=> Tetrahydrofolate + L-Methionine (R00946, EC 2.1.1.13). Catalysed by 5-methyltetrahydrofolate--homocysteine methyltransferase: ELE36_13675, metH (ELE36_13680).
- 2-(2'-Methylthio)ethylmalic acid <=> 3-(2'-Methylthio)ethylmalic acid (R08620, EC 4.2.1.170). Catalysed by 3-isopropylmalate/(R)-2-methylmalate dehydratase large subunit: leuC.
- 2-Oxo-5-methylthiopentanoic acid <=> Homomethionine. 2-Oxo-5-methylthiopentanoic acid + L-Amino acid <=> Homomethionine + 2-Oxo acid (R08622, EC 2.6.1.-). Catalysed by branched-chain amino acid aminotransferase: ELE36_17035, ELE36_19750.
- 2-Phospho-D-glycerate <=> Phosphoenolpyruvate. 2-Phospho-D-glycerate <=> Phosphoenolpyruvate + H2O (R00658, EC 4.2.1.11). Catalysed by enolase 1/2/3: ELE36_11575.
- 2-Phospho-D-glycerate <=> 3-Phospho-D-glycerate (R01518, EC 5.4.2.12). Catalysed by 2,3-bisphosphoglycerate-independent phosphoglycerate mutase: ELE36_18585.
- Ammonia <=> L-Glutamine. L-Glutamine + H2O <=> L-Glutamate + Ammonia (R00256, EC 6.3.5.5). Catalysed by carbamoyl-phosphate synthase large subunit: carB; carbamoyl-phosphate synthase small subunit: carA.
- L-Proline <=> (S)-1-Pyrroline-5-carboxylate. L-Proline + NAD+ <=> (S)-1-Pyrroline-5-carboxylate + NADH + H+ (R01248, EC 1.5.1.2). Catalysed by pyrroline-5-carboxylate reductase: ELE36_16055.
- L-Proline <=> (S)-1-Pyrroline-5-carboxylate. L-Proline + NADP+ <=> (S)-1-Pyrroline-5-carboxylate + NADPH + H+ (R01251, EC 1.5.1.2). Catalysed by pyrroline-5-carboxylate reductase: ELE36_16055.
- L-Proline <=> (S)-1-Pyrroline-5-carboxylate. L-Proline + Quinone <=> (S)-1-Pyrroline-5-carboxylate + Hydroquinone (R01253, EC 1.5.5.2). Catalysed by RHH-type transcriptional regulator, proline utilization regulon repressor / proline dehydrogenase / delta 1-pyrroline-5-carboxylate dehydrogenase: putA (ELE36_18540).
- Links Triacylglycerol and 1,2-Diacyl-sn-glycerol. Triacylglycerol + H2O <=> 1,2-Diacyl-sn-glycerol + Fatty acid (R02250, EC 3.1.1.3). Catalysed by triacylglycerol lipase: ELE36_06070, ELE36_07035.
- CDP-diacylglycerol <=> Phosphatidylserine. CDP-diacylglycerol + L-Serine <=> CMP + Phosphatidylserine (R01800, EC 2.7.8.8). Catalysed by CDP-diacylglycerol---serine O-phosphatidyltransferase: pssA (ELE36_16490), pssA (ELE36_18195).
- Phosphatidylserine <=> Phosphatidylethanolamine. Phosphatidylserine <=> Phosphatidylethanolamine + CO2 (R02055, EC 4.1.1.65). Catalysed by phosphatidylserine decarboxylase: psd (ELE36_14060).
- Phosphatidate <=> CDP-diacylglycerol. CTP + Phosphatidate <=> Diphosphate + CDP-diacylglycerol (R01799, EC 2.7.7.41). Catalysed by phosphatidate cytidylyltransferase: ELE36_14545, ELE36_18750.
- Phosphatidylcholine <=> 1,2-Diacyl-sn-glycerol. Phosphatidylcholine + H2O <=> 1,2-Diacyl-sn-glycerol + Choline phosphate (R01312, EC 3.1.4.3). Catalysed by phospholipase C: ELE36_05980.
- 1,2-Diacyl-sn-glycerol <=> Phosphatidate. ATP + 1,2-Diacyl-sn-glycerol <=> ADP + Phosphatidate (R02240, EC 2.7.1.107). Catalysed by diacylglycerol kinase (ATP): ELE36_05775.
- Links Triacylglycerol and 1,2-Diacyl-sn-glycerol. Triacylglycerol + CoA <=> 1,2-Diacyl-sn-glycerol + Acyl-CoA (R02251, EC 2.3.1.20). Catalysed by wax synthase / diacylglycerol O-acyltransferase: ELE36_05485, ELE36_08515.
- Phosphatidylcholine <=> (9Z,12Z,15Z)-Octadecatrienoic acid. Phosphatidylcholine + H2O <=> 1-Acyl-sn-glycero-3-phosphocholine + (9Z,12Z,15Z)-Octadecatrienoic acid (R07859, EC 3.1.1.4). Catalysed by phospholipase A1/A2: ELE36_10725.
- Phosphatidylcholine <=> (9Z,12Z,15Z)-Octadecatrienoic acid. Phosphatidylcholine + H2O <=> 2-Acyl-sn-glycero-3-phosphocholine + (9Z,12Z,15Z)-Octadecatrienoic acid (R07860, EC 3.1.1.32). Catalysed by phospholipase A1/A2: ELE36_10725.
- Phosphatidylethanolamine <=> 1,2-Diacyl-sn-glycerol. Phosphatidylethanolamine + H2O <=> 1,2-Diacyl-sn-glycerol + Ethanolamine phosphate (R02052, EC 3.1.4.3). Catalysed by phospholipase C: ELE36_05980.
- Phosphatidylethanolamine <=> Phosphatidyl-N-methylethanolamine. S-Adenosyl-L-methionine + Phosphatidylethanolamine <=> S-Adenosyl-L-homocysteine + Phosphatidyl-N-methylethanolamine (R02056, EC 2.1.1.17). Catalysed by phosphatidylethanolamine/phosphatidyl-N-methylethanolamine N-methyltransferase: ELE36_06835.
- Phosphatidyl-N-methylethanolamine <=> Phosphatidyl-N-dimethylethanolamine. S-Adenosyl-L-methionine + Phosphatidyl-N-methylethanolamine <=> S-Adenosyl-L-homocysteine + Phosphatidyl-N-dimethylethanolamine (R03424, EC 2.1.1.71). Catalysed by phosphatidylethanolamine/phosphatidyl-N-methylethanolamine N-methyltransferase: ELE36_06835.
- Phosphatidyl-N-dimethylethanolamine <=> Phosphatidylcholine. S-Adenosyl-L-methionine + Phosphatidyl-N-dimethylethanolamine <=> S-Adenosyl-L-homocysteine + Phosphatidylcholine (R01320, EC 2.1.1.71). Catalysed by phosphatidylethanolamine/phosphatidyl-N-methylethanolamine N-methyltransferase: ELE36_06835.
- ADP <=> ATP. ATP + NDP <=> ADP + Nucleoside triphosphate (R00331, EC 2.7.4.6). Catalysed by nucleoside-diphosphate kinase: ELE36_09875.
- L-Glutamate 5-semialdehyde <=> L-Glutamyl 5-phosphate. L-Glutamate 5-semialdehyde + Orthophosphate + NADP+ <=> L-Glutamyl 5-phosphate + NADPH + H+ (R03313, EC 1.2.1.41). Catalysed by glutamate-5-semialdehyde dehydrogenase: ELE36_07750.
- N-Acetyl-L-glutamate 5-semialdehyde <=> N-Acetyl-L-glutamate 5-phosphate. N-Acetyl-L-glutamate 5-semialdehyde + Orthophosphate + NADP+ <=> N-Acetyl-L-glutamate 5-phosphate + NADPH + H+ (R03443, EC 1.2.1.38). Catalysed by N-acetyl-gamma-glutamyl-phosphate reductase: ELE36_07735.
- S-Adenosylmethioninamine + Putrescine <=> Spermidine. S-Adenosylmethioninamine + Putrescine <=> 5'-Methylthioadenosine + Spermidine (R01920, EC 2.5.1.16). Catalysed by spermidine synthase: ELE36_01365.
- sn-Glycerol 3-phosphate <=> Glycerone phosphate. sn-Glycerol 3-phosphate + NAD+ <=> Glycerone phosphate + NADH + H+ (R00842, EC 1.1.1.94). Catalysed by glycerol-3-phosphate dehydrogenase (NAD(P)+): ELE36_00925.
- sn-Glycerol 3-phosphate <=> Glycerone phosphate. sn-Glycerol 3-phosphate + NADP+ <=> Glycerone phosphate + NADPH + H+ (R00844, EC 1.1.1.94). Catalysed by glycerol-3-phosphate dehydrogenase (NAD(P)+): ELE36_00925.
- sn-Glycerol 3-phosphate <=> 1-Acyl-sn-glycerol 3-phosphate. sn-Glycerol 3-phosphate + Acyl-CoA <=> 1-Acyl-sn-glycerol 3-phosphate + CoA (R00851, EC 2.3.1.15). Catalysed by glycerol-3-phosphate O-acyltransferase: plsB (ELE36_00410).
- sn-Glycerol 3-phosphate <=> 1-Acyl-sn-glycerol 3-phosphate. Acyl phosphate + sn-Glycerol 3-phosphate <=> 1-Acyl-sn-glycerol 3-phosphate + Orthophosphate (R12241, EC 2.3.1.275). Catalysed by acyl phosphate:glycerol-3-phosphate acyltransferase: plsY (ELE36_03335).
- D-Ribulose 5-phosphate <=> D-Xylulose 5-phosphate (R01529, EC 5.1.3.1). Catalysed by ribulose-phosphate 3-epimerase: ELE36_17705.
- 2-Polyprenyl-6-methoxy-1,4-benzoquinone <=> 2-Polyprenyl-3-methyl-6-methoxy-1,4-benzoquinone. 2-Polyprenyl-6-methoxy-1,4-benzoquinone + S-Adenosyl-L-methionine <=> 2-Polyprenyl-3-methyl-6-methoxy-1,4-benzoquinone + S-Adenosyl-L-homocysteine (R08774). Catalysed by demethylmenaquinone methyltransferase / 2-methoxy-6-polyprenyl-1,4-benzoquinol methylase: ubiE.
- 2-Polyprenyl-3-methyl-6-methoxy-1,4-benzoquinone <=> 2-Polyprenyl-3-methyl-5-hydroxy-6-methoxy-1,4-benzoquinone. 2-Polyprenyl-3-methyl-6-methoxy-1,4-benzoquinone + Reduced acceptor + Oxygen <=> 2-Polyprenyl-3-methyl-5-hydroxy-6-methoxy-1,4-benzoquinone + Acceptor + H2O (R08775, EC 1.14.13.-). Catalysed by 3-demethoxyubiquinol 3-hydroxylase: coq7, ELE36_13665.
- D-Fructose 6-phosphate <=> D-Fructose 1,6-bisphosphate. ATP + D-Fructose 6-phosphate <=> ADP + D-Fructose 1,6-bisphosphate (R00756, EC 2.7.1.11). Catalysed by ATP-dependent phosphofructokinase / diphosphate-dependent phosphofructokinase: ELE36_01910.
- D-Fructose 1,6-bisphosphate <=> Glycerone phosphate + D-Glyceraldehyde 3-phosphate (R01068, EC 4.1.2.13). Catalysed by fructose-bisphosphate aldolase, class I: ELE36_17275.
- D-Glyceraldehyde 3-phosphate <=> Glycerone phosphate (R01015, EC 5.3.1.1). Catalysed by triosephosphate isomerase (TIM): ELE36_13835.
- D-Glyceraldehyde 3-phosphate <=> 3-Phospho-D-glyceroyl phosphate. D-Glyceraldehyde 3-phosphate + Orthophosphate + NAD+ <=> 3-Phospho-D-glyceroyl phosphate + NADH + H+ (R01061, EC 1.2.1.12). Catalysed by glyceraldehyde 3-phosphate dehydrogenase (phosphorylating): gap (ELE36_17320).
- D-Glyceraldehyde 3-phosphate + D-Fructose 6-phosphate <=> D-Erythrose 4-phosphate + D-Xylulose 5-phosphate. D-Fructose 6-phosphate + D-Glyceraldehyde 3-phosphate <=> D-Erythrose 4-phosphate + D-Xylulose 5-phosphate (R01067, EC 2.2.1.1). Catalysed by transketolase: tkt (ELE36_06670), tkt (ELE36_17325).
- D-Glyceraldehyde 3-phosphate + Sedoheptulose 7-phosphate <=> D-Xylulose 5-phosphate + D-Ribose 5-phosphate. Sedoheptulose 7-phosphate + D-Glyceraldehyde 3-phosphate <=> D-Ribose 5-phosphate + D-Xylulose 5-phosphate (R01641, EC 2.2.1.1). Catalysed by transketolase: tkt.
- D-Ribose 5-phosphate <=> 5-Phospho-alpha-D-ribose 1-diphosphate. ATP + D-Ribose 5-phosphate <=> AMP + 5-Phospho-alpha-D-ribose 1-diphosphate (R01049, EC 2.7.6.1). Catalysed by ribose-phosphate pyrophosphokinase: ELE36_15165.
- D-Ribose 5-phosphate <=> D-Ribulose 5-phosphate (R01056, EC 5.3.1.6). Catalysed by ribose 5-phosphate isomerase A: rpiA (ELE36_02685).
- D-Glyceraldehyde 3-phosphate + Sedoheptulose 7-phosphate <=> D-Erythrose 4-phosphate + D-Fructose 6-phosphate. Sedoheptulose 7-phosphate + D-Glyceraldehyde 3-phosphate <=> D-Erythrose 4-phosphate + D-Fructose 6-phosphate (R08575, EC 2.2.1.2). Catalysed by transaldolase: tal (ELE36_13430).
- D-Fructose 6-phosphate <=> D-Fructose 1,6-bisphosphate. D-Fructose 1,6-bisphosphate + H2O <=> D-Fructose 6-phosphate + Orthophosphate (R00762, EC 3.1.3.11). Catalysed by fructose-1,6-bisphosphatase I: ELE36_00215.
- D-Fructose 6-phosphate <=> D-Fructose 1,6-bisphosphate. Diphosphate + D-Fructose 6-phosphate <=> Orthophosphate + D-Fructose 1,6-bisphosphate (R00764, EC 2.7.1.90). Catalysed by ATP-dependent phosphofructokinase / diphosphate-dependent phosphofructokinase: ELE36_01910.
- 2-Oxoadipate <=> Glutaryl-CoA. 2-Oxoadipate + CoA + NAD+ <=> Glutaryl-CoA + CO2 + NADH + H+ (R01933, EC 1.2.1.-). Catalysed by dihydrolipoyl dehydrogenase: lpdA; 2-oxoglutarate dehydrogenase E2 component (dihydrolipoamide succinyltransferase): odhB.
- Glutaryl-CoA <=> Crotonoyl-CoA. Glutaryl-CoA + Electron-transferring flavoprotein <=> Crotonoyl-CoA + Reduced electron-transferring flavoprotein + CO2 (R02488, EC 1.3.8.6). Catalysed by glutaryl-CoA dehydrogenase: ELE36_13620.
- Indole <=> L-Tryptophan. L-Serine + Indole <=> L-Tryptophan + H2O (R00674, EC 4.2.1.20). Catalysed by tryptophan synthase alpha chain: ELE36_14010; tryptophan synthase beta chain: trpB.
- S-Adenosyl-L-methionine <=> S-Adenosylmethioninamine. S-Adenosyl-L-methionine + H+ <=> S-Adenosylmethioninamine + CO2 (R00178, EC 4.1.1.50). Catalysed by S-adenosylmethionine decarboxylase: ELE36_02475.
- L-Arginine <=> Urea + L-Ornithine. L-Arginine + H2O <=> L-Ornithine + Urea (R00551, EC 3.5.3.1). Catalysed by arginase: rocF (ELE36_16755).
- L-Arginine <=> Agmatine. L-Arginine <=> Agmatine + CO2 (R00566, EC 4.1.1.19). Catalysed by arginine decarboxylase: speA (ELE36_01370).
- Isocitrate <=> 2-Oxoglutarate. Isocitrate + NAD+ <=> 2-Oxoglutarate + CO2 + NADH + H+ (R00709, EC 1.1.1.41). Catalysed by isocitrate dehydrogenase (NAD+): ELE36_11505.
- Isocitrate <=> Oxalosuccinate. Isocitrate + NADP+ <=> Oxalosuccinate + NADPH + H+ (R01899, EC 1.1.1.42). Catalysed by isocitrate dehydrogenase: ELE36_19120.
- Oxalosuccinate <=> 2-Oxoglutarate. Oxalosuccinate <=> 2-Oxoglutarate + CO2 (R00268, EC 1.1.1.42). Catalysed by isocitrate dehydrogenase: ELE36_19120.
- (S)-Malate <=> Fumarate. (S)-Malate <=> Fumarate + H2O (R01082, EC 4.2.1.2). Catalysed by fumarate hydratase, class I: ELE36_10025; fumarate hydratase, class II: ELE36_08930.
- D-Glucose 1-phosphate <=> alpha-D-Glucose 6-phosphate (R00959, EC 5.4.2.2). Catalysed by phosphoglucomutase: ELE36_13440; phosphomannomutase / phosphoglucomutase: ELE36_01420.
- alpha-D-Glucose 6-phosphate <=> beta-D-Glucose 6-phosphate (R02739, EC 5.3.1.9). Catalysed by glucose-6-phosphate isomerase: ELE36_13435.
- beta-D-Glucose 6-phosphate <=> D-Glucono-1,5-lactone 6-phosphate. beta-D-Glucose 6-phosphate + NADP+ <=> D-Glucono-1,5-lactone 6-phosphate + NADPH + H+ (R02736, EC 1.1.1.363, 1.1.1.49). Catalysed by glucose-6-phosphate 1-dehydrogenase: zwf (ELE36_04855), zwf (ELE36_06660).
- D-Glucono-1,5-lactone 6-phosphate <=> 6-Phospho-D-gluconate. D-Glucono-1,5-lactone 6-phosphate + H2O <=> 6-Phospho-D-gluconate (R02035, EC 3.1.1.31). Catalysed by 6-phosphogluconolactonase: pgl (ELE36_04850).
- 6-Phospho-D-gluconate <=> D-Ribulose 5-phosphate. 6-Phospho-D-gluconate + NADP+ <=> D-Ribulose 5-phosphate + CO2 + NADPH + H+ (R01528, EC 1.1.1.44). Catalysed by 6-phosphogluconate dehydrogenase: gnd (ELE36_06675).
- 6-Phospho-D-gluconate <=> D-Ribulose 5-phosphate. 6-Phospho-D-gluconate + NAD+ <=> D-Ribulose 5-phosphate + CO2 + NADH + H+ (R10221, EC 1.1.1.343). Catalysed by 6-phosphogluconate dehydrogenase: gnd.
- beta-D-Glucose 6-phosphate <=> D-Glucono-1,5-lactone 6-phosphate. beta-D-Glucose 6-phosphate + NAD+ <=> D-Glucono-1,5-lactone 6-phosphate + NADH + H+ (R10907, EC 1.1.1.363). Catalysed by glucose-6-phosphate 1-dehydrogenase: zwf.
- alpha-D-Glucose 6-phosphate <=> beta-D-Fructose 6-phosphate (R02740, EC 5.3.1.9). Catalysed by glucose-6-phosphate isomerase: ELE36_13435.
- alpha-D-Glucose 6-phosphate <=> D-Fructose 6-phosphate (R13199, EC 5.3.1.9). Catalysed by glucose-6-phosphate isomerase: ELE36_13435.
- D-Glucose 1-phosphate <=> D-Glucose 6-phosphate (R08639, EC 5.4.2.2). Catalysed by phosphoglucomutase: ELE36_13440; phosphomannomutase / phosphoglucomutase: ELE36_01420.
- D-Glucose 6-phosphate <=> D-Glucose. ATP + D-Glucose <=> ADP + D-Glucose 6-phosphate (R00299, EC 2.7.1.2). Catalysed by glucokinase: glk (ELE36_04820), glk (ELE36_12170).
- D-Glucose 6-phosphate <=> D-Fructose 6-phosphate (R00771, EC 5.3.1.9). Catalysed by glucose-6-phosphate isomerase: ELE36_13435.
- 1D-myo-Inositol 3-phosphate <=> myo-Inositol. 1D-myo-Inositol 3-phosphate + H2O <=> myo-Inositol + Orthophosphate (R01187, EC 3.1.3.25). Catalysed by myo-inositol-1(or 4)-monophosphatase: ELE36_05985.
- L-Homoserine <=> O-Succinyl-L-homoserine. Succinyl-CoA + L-Homoserine <=> CoA + O-Succinyl-L-homoserine (R01777, EC 2.3.1.46). Catalysed by homoserine O-acetyltransferase/O-succinyltransferase: ELE36_06585, ELE36_12705, ELE36_15510.
- O-Succinyl-L-homoserine <=> Succinate + L-Cystathionine. O-Succinyl-L-homoserine + L-Cysteine <=> L-Cystathionine + Succinate (R03260, EC 2.5.1.48). Catalysed by cystathionine gamma-synthase: ELE36_01950, metB (ELE36_15505).
- Succinate <=> Succinyl-CoA. ATP + Succinate + CoA <=> ADP + Orthophosphate + Succinyl-CoA (R00405, EC 6.2.1.5). Catalysed by succinyl-CoA synthetase alpha subunit: sucD (ELE36_03910); succinyl-CoA synthetase beta subunit: ELE36_03905.
- Succinate <=> Fumarate. Quinone + Succinate <=> Hydroquinone + Fumarate (R02164, EC 1.3.5.1). Catalysed by succinate dehydrogenase flavoprotein subunit: ELE36_08385; succinate dehydrogenase iron-sulfur subunit: ELE36_08390; succinate dehydrogenase cytochrome b subunit: sdhC (ELE36_08375); succinate dehydrogenase membrane anchor subunit: sdhD (ELE36_08380).
- L-Threonine <=> Glycine. L-Threonine <=> Glycine + Acetaldehyde (R00751, EC 4.1.2.48). Catalysed by threonine aldolase: ELE36_07655.
- L-Threonine <=> 2-Oxobutanoate. L-Threonine <=> 2-Oxobutanoate + Ammonia (R00996, EC 4.3.1.19). Catalysed by threonine dehydratase: ilvA, ELE36_19410.
- Penicillin <=> 6-Aminopenicillanate. Penicillin + H2O <=> Carboxylate + 6-Aminopenicillanate (R02170, EC 3.5.1.11). Catalysed by penicillin G amidase: ELE36_06740, ELE36_14475.
- Fe-coproporphyrin III <=> Coproporphyrin III. Fe-coproporphyrin III + 2 H+ <=> Coproporphyrin III + Fe2+ (R11329, EC 4.99.1.9). Catalysed by protoporphyrin/coproporphyrin ferrochelatase: ELE36_00380.
- Aminofructose 6-phosphate <=> Iminoerythrose 4-phosphate. Aminofructose 6-phosphate + D-Ribose 5-phosphate <=> Iminoerythrose 4-phosphate + Sedoheptulose 7-phosphate (R06590, EC 2.2.1.1). Catalysed by transketolase: tkt.
- AMP <=> ADP. ATP + AMP <=> 2 ADP (R00127, EC 2.7.4.3). Catalysed by adenylate kinase: ELE36_01915.
- IMP <=> 1-(5'-Phosphoribosyl)-5-formamido-4-imidazolecarboxamide. IMP + H2O <=> 1-(5'-Phosphoribosyl)-5-formamido-4-imidazolecarboxamide (R01127, EC 3.5.4.10). Catalysed by phosphoribosylaminoimidazolecarboxamide formyltransferase / IMP cyclohydrolase: purH (ELE36_17915).
- IMP <=> Xanthosine 5'-phosphate. IMP + NAD+ + H2O <=> Xanthosine 5'-phosphate + NADH + H+ (R01130, EC 1.1.1.205). Catalysed by IMP dehydrogenase: guaB (ELE36_09960).
- Xanthosine 5'-phosphate <=> Xanthine. Xanthosine 5'-phosphate + Diphosphate <=> Xanthine + 5-Phospho-alpha-D-ribose 1-diphosphate (R02142, EC 2.4.2.8). Catalysed by hypoxanthine phosphoribosyltransferase: ELE36_09420.
- Xanthosine 5'-phosphate <=> Xanthosine. Xanthosine 5'-phosphate + H2O <=> Xanthosine + Orthophosphate (R02719, EC 3.1.3.5). Catalysed by 5'-nucleotidase: ELE36_13635; 5'/3'-nucleotidase: surE (ELE36_13905).
- L-Asparagine <=> L-Aspartate. L-Asparagine + H2O <=> L-Aspartate + Ammonia (R00485, EC 3.5.1.1). Catalysed by L-asparaginase: ELE36_15270; L-asparaginase / beta-aspartyl-peptidase: ELE36_15835.
- Sulfate <=> Adenylyl sulfate. ATP + Sulfate <=> Diphosphate + Adenylyl sulfate (R00529, EC 2.7.7.4). Catalysed by bifunctional enzyme CysN/CysC: cysN (ELE36_04925); sulfate adenylyltransferase subunit 2: cysD (ELE36_04930).
- L-Asparagine <=> L-Aspartate. ATP + L-Aspartate + L-Glutamine + H2O <=> AMP + Diphosphate + L-Asparagine + L-Glutamate (R00578, EC 6.3.5.4). Catalysed by asparagine synthase (glutamine-hydrolysing): asnB (ELE36_09505).
- N-Acetylornithine <=> L-Ornithine. N-Acetylornithine + H2O <=> Acetate + L-Ornithine (R00669, EC 3.5.1.16). Catalysed by acetylornithine deacetylase: ELE36_07725.
- Ethanol <=> Acetaldehyde. Ethanol + NADP+ <=> Acetaldehyde + NADPH + H+ (R00746, EC 1.1.1.2). Catalysed by alcohol dehydrogenase (NADP+): ELE36_00295, ELE36_12600.
- Ethanol <=> Acetaldehyde. Ethanol + NAD+ <=> Acetaldehyde + NADH + H+ (R00754, EC 1.1.1.1). Catalysed by S-(hydroxymethyl)glutathione dehydrogenase / alcohol dehydrogenase: ELE36_15215.
- 5-Phosphoribosylamine <=> 5-Phospho-alpha-D-ribose 1-diphosphate. 5-Phosphoribosylamine + Diphosphate + L-Glutamate <=> L-Glutamine + 5-Phospho-alpha-D-ribose 1-diphosphate + H2O (R01072, EC 2.4.2.14). Catalysed by amidophosphoribosyltransferase: ELE36_13985.
- L-Leucine <=> 4-Methyl-2-oxopentanoate. L-Leucine + H2O + NAD+ <=> 4-Methyl-2-oxopentanoate + Ammonia + NADH + H+ (R01088, EC 1.4.1.9). Catalysed by leucine dehydrogenase: ELE36_08955.
- L-Leucine <=> 4-Methyl-2-oxopentanoate. L-Leucine + 2-Oxoglutarate <=> 4-Methyl-2-oxopentanoate + L-Glutamate (R01090, EC 2.6.1.42). Catalysed by branched-chain amino acid aminotransferase: ELE36_17035, ELE36_19750.
- Butanoyl-CoA <=> Crotonoyl-CoA. Butanoyl-CoA + FAD <=> FADH2 + Crotonoyl-CoA (R01175, EC 1.3.8.7). Catalysed by acyl-CoA dehydrogenase: ELE36_19575.
- beta-D-Glucose <=> beta-D-Glucose 6-phosphate. ATP + beta-D-Glucose <=> ADP + beta-D-Glucose 6-phosphate (R01600, EC 2.7.1.2). Catalysed by glucokinase: glk.
- alpha-D-Glucose <=> alpha-D-Glucose 6-phosphate. ATP + alpha-D-Glucose <=> ADP + alpha-D-Glucose 6-phosphate (R01786, EC 2.7.1.2). Catalysed by glucokinase: glk.
- (S)-3-Hydroxybutanoyl-CoA <=> Acetoacetyl-CoA. (S)-3-Hydroxybutanoyl-CoA + NAD+ <=> Acetoacetyl-CoA + NADH + H+ (R01975, EC 1.1.1.35). Catalysed by 3-hydroxyacyl-CoA dehydrogenase / enoyl-CoA hydratase / 3-hydroxybutyryl-CoA epimerase: ELE36_09280.
- N-Acetylornithine <=> N-Acetyl-L-glutamate 5-semialdehyde. N-Acetylornithine + 2-Oxoglutarate <=> N-Acetyl-L-glutamate 5-semialdehyde + L-Glutamate (R02283, EC 2.6.1.11). Catalysed by acetylornithine/N-succinyldiaminopimelate aminotransferase: ELE36_01955.
- Prunasin <=> Mandelonitrile. Prunasin + H2O <=> Mandelonitrile + D-Glucose (R02558, EC 3.2.1.21). Catalysed by beta-glucosidase: ELE36_04705, ELE36_10660.
- Long-chain alcohol <=> Wax ester. Long-chain acyl-CoA + Long-chain alcohol <=> CoA + Wax ester (R13459, EC 2.3.1.75). Catalysed by wax synthase / diacylglycerol O-acyltransferase: ELE36_05485, ELE36_08515.
- Tropine <=> Tropinone. Tropine + NADP+ <=> Tropinone + NADPH + H+ (R02832, EC 1.1.1.206). Catalysed by tropinone reductase I: ELE36_01650.
- Prunasin <=> Amygdalin. Prunasin + D-Glucose <=> Amygdalin + H2O (R02985, EC 3.2.1.21). Catalysed by beta-glucosidase: ELE36_04705, ELE36_10660.
- (S)-3-Hydroxybutanoyl-CoA <=> Crotonoyl-CoA. (S)-3-Hydroxybutanoyl-CoA <=> Crotonoyl-CoA + H2O (R03026, EC 4.2.1.150, 4.2.1.17). Catalysed by short-chain-enoyl-CoA hydratase: ELE36_11395; 3-hydroxyacyl-CoA dehydrogenase / enoyl-CoA hydratase / 3-hydroxybutyryl-CoA epimerase: ELE36_09280.
- (S)-2-Methylbutanoyl-CoA <=> 2-Methylbut-2-enoyl-CoA. (S)-2-Methylbutanoyl-CoA + Acceptor <=> 2-Methylbut-2-enoyl-CoA + Reduced acceptor (R03172, EC 1.3.8.7). Catalysed by acyl-CoA dehydrogenase: ELE36_19575.
- Links (S)-2-Methylbutanoyl-CoA and CoA. (S)-2-Methylbutanoyl-CoA + Enzyme N6-(dihydrolipoyl)lysine <=> CoA + [Dihydrolipoyllysine-residue (2-methylpropanoyl)transferase] S-(2-methylbutanoyl)dihydrolipoyllysine (R03174, EC 2.3.1.168). Catalysed by 2-oxoisovalerate dehydrogenase E2 component (dihydrolipoyl transacylase): ELE36_16735.
- 5-Phosphoribosylamine <=> 5'-Phosphoribosylglycinamide. ATP + 5-Phosphoribosylamine + Glycine <=> ADP + Orthophosphate + 5'-Phosphoribosylglycinamide (R04144, EC 6.3.4.13). Catalysed by phosphoribosylamine---glycine ligase: purD (ELE36_17920).
- 5'-Phosphoribosylglycinamide <=> 5'-Phosphoribosyl-N-formylglycinamide. 10-Formyltetrahydrofolate + 5'-Phosphoribosylglycinamide <=> Tetrahydrofolate + 5'-Phosphoribosyl-N-formylglycinamide (R04325, EC 2.1.2.2). Catalysed by phosphoribosylglycinamide formyltransferase 1: ELE36_04280.
- 5'-Phosphoribosyl-N-formylglycinamide <=> 2-(Formamido)-N1-(5'-phosphoribosyl)acetamidine. ATP + 5'-Phosphoribosyl-N-formylglycinamide + L-Glutamine + H2O <=> ADP + Orthophosphate + 2-(Formamido)-N1-(5'-phosphoribosyl)acetamidine + L-Glutamate (R04463, EC 6.3.5.3). Catalysed by phosphoribosylformylglycinamidine synthase: ELE36_16390.
- 2-(Formamido)-N1-(5'-phosphoribosyl)acetamidine <=> Aminoimidazole ribotide. ATP + 2-(Formamido)-N1-(5'-phosphoribosyl)acetamidine <=> ADP + Orthophosphate + Aminoimidazole ribotide (R04208, EC 6.3.3.1). Catalysed by phosphoribosylformylglycinamidine cyclo-ligase: ELE36_04285.
- Aminoimidazole ribotide <=> 5-Carboxyamino-1-(5-phospho-D-ribosyl)imidazole. ATP + Aminoimidazole ribotide + HCO3- <=> ADP + Orthophosphate + 5-Carboxyamino-1-(5-phospho-D-ribosyl)imidazole (R07404, EC 6.3.4.18). Catalysed by 5-(carboxyamino)imidazole ribonucleotide synthase: ELE36_05270.
- 5-Carboxyamino-1-(5-phospho-D-ribosyl)imidazole <=> 1-(5-Phospho-D-ribosyl)-5-amino-4-imidazolecarboxylate (R07405, EC 5.4.99.18). Catalysed by 5-(carboxyamino)imidazole ribonucleotide mutase: purE (ELE36_05265).
- 1-(5-Phospho-D-ribosyl)-5-amino-4-imidazolecarboxylate <=> 1-(5'-Phosphoribosyl)-5-amino-4-(N-succinocarboxamide)-imidazole. ATP + 1-(5-Phospho-D-ribosyl)-5-amino-4-imidazolecarboxylate + L-Aspartate <=> ADP + Orthophosphate + 1-(5'-Phosphoribosyl)-5-amino-4-(N-succinocarboxamide)-imidazole (R04591, EC 6.3.2.6). Catalysed by phosphoribosylaminoimidazole-succinocarboxamide synthase: ELE36_17715.
- 1-(5'-Phosphoribosyl)-5-amino-4-(N-succinocarboxamide)-imidazole <=> 1-(5'-Phosphoribosyl)-5-amino-4-imidazolecarboxamide. 1-(5'-Phosphoribosyl)-5-amino-4-(N-succinocarboxamide)-imidazole <=> Fumarate + 1-(5'-Phosphoribosyl)-5-amino-4-imidazolecarboxamide (R04559, EC 4.3.2.2). Catalysed by adenylosuccinate lyase: ELE36_08925.
- 1-(5'-Phosphoribosyl)-5-amino-4-imidazolecarboxamide <=> 1-(5'-Phosphoribosyl)-5-formamido-4-imidazolecarboxamide. 10-Formyltetrahydrofolate + 1-(5'-Phosphoribosyl)-5-amino-4-imidazolecarboxamide <=> Tetrahydrofolate + 1-(5'-Phosphoribosyl)-5-formamido-4-imidazolecarboxamide (R04560, EC 2.1.2.3). Catalysed by phosphoribosylaminoimidazolecarboxamide formyltransferase / IMP cyclohydrolase: purH.
- 5'-Phosphoribosylglycinamide <=> 5'-Phosphoribosyl-N-formylglycinamide. Formate + ATP + 5'-Phosphoribosylglycinamide <=> ADP + Orthophosphate + 5'-Phosphoribosyl-N-formylglycinamide (R06974, EC 6.3.1.21). Catalysed by phosphoribosylglycinamide formyltransferase 2: ELE36_06785.
- (2S,3S)-3-Hydroxy-2-methylbutanoyl-CoA <=> 2-Methylacetoacetyl-CoA. (2S,3S)-3-Hydroxy-2-methylbutanoyl-CoA + NAD+ <=> 2-Methylacetoacetyl-CoA + NADH + H+ (R04203, EC 1.1.1.35). Catalysed by 3-hydroxyacyl-CoA dehydrogenase / enoyl-CoA hydratase / 3-hydroxybutyryl-CoA epimerase: ELE36_09280.
- (2S,3S)-3-Hydroxy-2-methylbutanoyl-CoA <=> 2-Methylbut-2-enoyl-CoA. (2S,3S)-3-Hydroxy-2-methylbutanoyl-CoA <=> 2-Methylbut-2-enoyl-CoA + H2O (R04204, EC 4.2.1.17). Catalysed by 3-hydroxyacyl-CoA dehydrogenase / enoyl-CoA hydratase / 3-hydroxybutyryl-CoA epimerase: ELE36_09280.
- 2-Octaprenyl-6-methoxy-1,4-benzoquinone <=> 2-Octaprenyl-3-methyl-6-methoxy-1,4-benzoquinone. 2-Octaprenyl-6-methoxy-1,4-benzoquinone + S-Adenosyl-L-methionine <=> 2-Octaprenyl-3-methyl-6-methoxy-1,4-benzoquinone + S-Adenosyl-L-homocysteine (R04990). Catalysed by demethylmenaquinone methyltransferase / 2-methoxy-6-polyprenyl-1,4-benzoquinol methylase: ubiE.
- 2-Octaprenyl-3-methyl-5-hydroxy-6-methoxy-1,4-benzoquinone <=> Ubiquinone-8. 2-Octaprenyl-3-methyl-5-hydroxy-6-methoxy-1,4-benzoquinone + S-Adenosyl-L-methionine <=> Ubiquinone-8 + S-Adenosyl-L-homocysteine (R05614, EC 2.1.1.64). Catalysed by 2-polyprenyl-6-hydroxyphenyl methylase / 3-demethylubiquinone-9 3-methyltransferase: ubiG.
- UDP-glucose <=> D-Glucose 1-phosphate. UTP + D-Glucose 1-phosphate <=> Diphosphate + UDP-glucose (R00289, EC 2.7.7.9). Catalysed by UTP--glucose-1-phosphate uridylyltransferase: galU (ELE36_08250).
- D-Fructose <=> D-Fructose 6-phosphate. ATP + D-Fructose <=> ADP + D-Fructose 6-phosphate (R00760, EC 2.7.1.4). Catalysed by fructokinase: ELE36_10600.
- Sucrose <=> D-Fructose. Sucrose + H2O <=> D-Fructose + D-Glucose (R00801, EC 3.2.1.20). Catalysed by alpha-glucosidase: ELE36_19640, ELE36_19660.
- (S)-3-Methyl-2-oxopentanoic acid + Enzyme N6-(lipoyl)lysine <=> [Dihydrolipoyllysine-residue (2-methylpropanoyl)transferase] S-(2-methylbutanoyl)dihydrolipoyllysine + CO2 (R04225, EC 1.2.4.4). Catalysed by 2-oxoisovalerate dehydrogenase E1 component subunit alpha: pdhA (ELE36_16725); 2-oxoisovalerate dehydrogenase E1 component subunit beta: ELE36_16730; 2-oxoisovalerate dehydrogenase E1 component: ELE36_13610.
- Prephytoene diphosphate <=> all-trans-Phytoene + Diphosphate (R07270, EC 2.5.1.32). Catalysed by 15-cis-phytoene synthase: ELE36_12435.
- Enzyme N6-(dihydrolipoyl)lysine + NAD+ <=> Enzyme N6-(lipoyl)lysine + NADH + H+ (R07618, EC 1.8.1.4). Catalysed by dihydrolipoyl dehydrogenase: lpdA.

Other genes on the map
- ELE36_09555: carbon-nitrogen hydrolase [K12251; EC 3.5.1.53]

Modules complete in this genome
- Valine/isoleucine biosynthesis, pyruvate => valine / 2-oxobutanoate => isoleucine (M00019)
- Shikimate pathway, phosphoenolpyruvate + erythrose-4P => chorismate (M00022)
- Tryptophan biosynthesis, chorismate => tryptophan (M00023)
- Riboflavin biosynthesis, plants and bacteria, GTP => riboflavin/FMN/FAD (M00125)
- Histidine biosynthesis, PRPP => histidine (M00026)
- Glyoxylate cycle (M00012)
- Threonine biosynthesis, aspartate => homoserine => threonine (M00018)
- Heme biosynthesis, plants and bacteria, glutamate => heme (M00121)
- Leucine biosynthesis, 2-oxoisovalerate => 2-oxoisocaproate (M00432)
- Siroheme biosynthesis, glutamyl-tRNA => siroheme (M00846)
- dTDP-L-Rha biosynthesis, Glc-1P => dTDP-L-Rha (M00793)
